L-Ndelta-acetylornithine biosynthesis in an organism or community that the file does not name
Subsystem of C_beijerinckii_791 (DriesClose/Validation-PaRMMoSaHN), a genome-scale metabolic model of an organism or community that the file does not name. It holds 8 reactions and 9 genes.

1. L-Ornithine:2-oxo-acid aminotransferase (rxn00467_c0), EC 2.6.1.13
   2-Oxoglutarate + Ornithine ⇌ L-Glutamate + L-Glutamate5-semialdehyde  (cytosol)
   Genes: HFBJIN_22345 or HFBJIN_25260

2. ATP:L-glutamate 5-phosphotransferase (rxn00179_c0), EC 2.7.2.11
   ATP + L-Glutamate ⇌ ADP + L-Glutamyl 5-phosphate  (cytosol)
   Genes: HFBJIN_00170

3. L-glutamate-5-semialdehyde:NADP+ 5-oxidoreductase (phosphorylating) (rxn02373_c0), EC 1.2.1.41
   H+ + NADPH + L-Glutamyl 5-phosphate → Phosphate + NADP + L-Glutamate5-semialdehyde  (cytosol)
   Genes: HFBJIN_00175

4. L-glutamate 5-semialdehyde dehydratase (spontaneous) (rxn02374_c0)
   L-Glutamate5-semialdehyde → H2O + H+ + 1-Pyrroline-5-carboxylate  (cytosol)

5. L-ornithine:2-oxoglutarate aminotransferase (rxn00468_c0), EC 2.6.1.13
   2-Oxoglutarate + Ornithine → H2O + H+ + L-Glutamate + 3,4-Dihydro-2H-Pyrrole-2-carboxylate  (cytosol)
   Genes: HFBJIN_22345 or HFBJIN_25260

6. (S)-4-Amino-5-oxopentanoate:NADP+ 5-oxidoreductase (rxn02990_c0), EC 1.2.1.41
   NADPH + L-Glutamyl 1-phosphate → Phosphate + NADP + L-Glutamate1-semialdehyde  (cytosol)
   Genes: HFBJIN_00175

7. L-erythro-4-Hydroxyglutamate:NAD+ oxidoreductase (rxn03424_c0), EC 1.2.1.88, 1.5.1.12
   2 H+ + NADH + 4-Hydroxy-L-glutamate ⇌ H2O + NAD + L-4-Hydroxyglutamatesemialdehyde  (cytosol)
   Genes: HFBJIN_04055 or HFBJIN_11770 or HFBJIN_13430 or HFBJIN_25270

8. proline oxidase (rxn13741_c0), EC 1.5.1.2
   L-Proline + Ubiquinone-8 → H+ + 1-Pyrroline-5-carboxylate + Ubiquinol-8  (cytosol)
   Genes: HFBJIN_26300

Genes: HFBJIN_00170, HFBJIN_22345, HFBJIN_25260, HFBJIN_00175, HFBJIN_04055, HFBJIN_11770, HFBJIN_13430, HFBJIN_25270, HFBJIN_26300